Glutamate metabolism in Listeria monocytogenes Finland 1988
Subsystem of AGORA 1.03 Listeria monocytogenes Finland 1988, a genome-scale metabolic model of Listeria monocytogenes Finland 1988. It holds 7 reactions and 9 genes.

1. D-alanine transaminase (ALATA_D), EC 2.6.1.21
   2-Oxoglutarate + D-alanine <=> D-Glutamate + pyruvate  (cytosol)
   Genes: 393127.9.peg.1630

2. glutamate racemase (GLUR), EC 5.1.1.3
   D-Glutamate <=> L-glutamate(1-)  (cytosol)
   Genes: 393127.9.peg.1235

3. Glutamine Synthetase (GLNS), EC 6.3.1.2
   ATP + L-glutamate(1-) + Ammonium => ADP + L-glutamine + H+ + phosphate  (cytosol)
   Genes: 393127.9.peg.1304

4. L-Glutamate:NADP+ oxidoreductase (transaminating) (GLUOX)
   2 L-glutamate(1-) + NADP+ <=> 2-Oxoglutarate + L-glutamine + H+ + NADPH  (cytosol)
   Genes: 393127.9.peg.1747 and 393127.9.peg.1748

5. glutamate dehydrogenase (NADP) (GLUDy), EC 1.4.1.13, 1.4.1.3, 1.4.1.4
   L-glutamate(1-) + H2O + NADP+ <=> 2-Oxoglutarate + H+ + NADPH + Ammonium  (cytosol)
   Genes: 393127.9.peg.563

6. glutamate synthase (NADPH) (GLUSy), EC 1.4.1.13
   2-Oxoglutarate + L-glutamine + H+ + NADPH => 2 L-glutamate(1-) + NADP+  (cytosol)
   Genes: 393127.9.peg.1748 and 393127.9.peg.1747

7. Glutamate Decarboxylase (GLUDC), EC 4.1.1.15
   L-glutamate(1-) + H+ => 4-Aminobutanoate + CO2  (cytosol)
   Genes: 393127.9.peg.2328 or 393127.9.peg.460 or 393127.9.peg.2395

Genes: 393127.9.peg.1630, 393127.9.peg.1304, 393127.9.peg.2328, 393127.9.peg.460, 393127.9.peg.2395, 393127.9.peg.563, 393127.9.peg.1747, 393127.9.peg.1748, 393127.9.peg.1235